# Biosynthesis of nucleotide sugars - Sphingobacterium sp. DR205
KEGG pathway spdr01250
Organism: Sphingobacterium sp. DR205 (Prokaryotes > Bacteria > Bacteroidota > Sphingobacterium)
Projected from a reference pathway through KEGG orthologs, so not all of it need apply to this organism.
Class: Pathway map

[CMP-KDO biosynthesis, ribulose-5P => CMP-KDO (module M00063, complete in this genome)]
(1) D-Ribulose 5-phosphate => D-Arabinose 5-phosphate. D-Arabinose 5-phosphate <=> D-Ribulose 5-phosphate (R01530, EC 5.3.1.13). Catalysed by arabinose-5-phosphate isomerase: G6053_12235.
(2) D-Arabinose 5-phosphate => 3-Deoxy-D-manno-octulosonate 8-phosphate. 3-Deoxy-D-manno-octulosonate 8-phosphate + Orthophosphate <=> Phosphoenolpyruvate + D-Arabinose 5-phosphate + H2O (R03254, EC 2.5.1.55). Catalysed by 2-dehydro-3-deoxyphosphooctonate aldolase (KDO 8-P synthase): kdsA (G6053_12245).
(3) 3-Deoxy-D-manno-octulosonate 8-phosphate => 3-Deoxy-D-manno-octulosonate. 3-Deoxy-D-manno-octulosonate 8-phosphate + H2O <=> 3-Deoxy-D-manno-octulosonate + Orthophosphate (R03350, EC 3.1.3.45). Catalysed by 3-deoxy-D-manno-octulosonate 8-phosphate phosphatase (KDO 8-P phosphatase): G6053_04295.
(4) 3-Deoxy-D-manno-octulosonate => CMP-3-deoxy-D-manno-octulosonate. CTP + 3-Deoxy-D-manno-octulosonate <=> Diphosphate + CMP-3-deoxy-D-manno-octulosonate (R03351, EC 2.7.7.38). Catalysed by 3-deoxy-manno-octulosonate cytidylyltransferase (CMP-KDO synthetase): kdsB (G6053_16800).

[dTDP-L-Rha biosynthesis, Glc-1P => dTDP-L-Rha (module M00793, complete in this genome)]
(1) D-Glucose 1-phosphate => dTDP-glucose. dTTP + D-Glucose 1-phosphate <=> Diphosphate + dTDP-glucose (R02328, EC 2.7.7.24). Catalysed by glucose-1-phosphate thymidylyltransferase: rfbA (G6053_01600).
(2) dTDP-glucose => dTDP-4-oxo-6-deoxy-D-glucose. dTDP-glucose <=> dTDP-4-oxo-6-deoxy-D-glucose + H2O (R06513, EC 4.2.1.46). Catalysed by dTDP-glucose 4,6-dehydratase: rfbB (G6053_01585), G6053_02190.
(3) dTDP-4-oxo-6-deoxy-D-glucose <=> dTDP-4-dehydro-beta-L-rhamnose (R06514, EC 5.1.3.13). Catalysed by dTDP-4-dehydrorhamnose 3,5-epimerase: rfbC (G6053_01590).
(4) dTDP-4-dehydro-beta-L-rhamnose => dTDP-L-rhamnose. dTDP-L-rhamnose + NADP+ <=> dTDP-4-dehydro-beta-L-rhamnose + NADPH + H+ (R02777, EC 1.1.1.133). Catalysed by dTDP-4-dehydrorhamnose reductase: rfbD (G6053_01595), G6053_04445.

[GDP-Man biosynthesis, Fru-6P => GDP-Man (module M01000, complete in this genome)]
(1) D-Fructose 6-phosphate <=> D-Mannose 6-phosphate. D-Mannose 6-phosphate <=> D-Fructose 6-phosphate (R00772, EC 5.3.1.8). Catalysed by mannose-6-phosphate isomerase: G6053_26370.
(2) D-Mannose 6-phosphate <=> D-Mannose 1-phosphate (R01818, EC 5.4.2.8). Catalysed by phosphomannomutase: glmM (G6053_06200).
(3) D-Mannose 1-phosphate => GDP-mannose. GTP + D-Mannose 1-phosphate <=> Diphosphate + GDP-mannose (R00885, EC 2.7.7.13). Catalysed by mannose-1-phosphate guanylyltransferase: G6053_00930.

[UDP-Gal biosynthesis, Gal => UDP-Gal (module M00554, complete in this genome)]
(1) alpha-D-Galactose => alpha-D-Galactose 1-phosphate. ATP + alpha-D-Galactose <=> ADP + alpha-D-Galactose 1-phosphate (R01092, EC 2.7.1.6). Catalysed by galactokinase: galK (G6053_28940).
(2) alpha-D-Galactose 1-phosphate => UDP-alpha-D-galactose. UDP-glucose + alpha-D-Galactose 1-phosphate <=> D-Glucose 1-phosphate + UDP-alpha-D-galactose (R00955, EC 2.7.7.12). Catalysed by UDPglucose--hexose-1-phosphate uridylyltransferase: G6053_28945.

[GDP-L-Fuc biosynthesis, GDP-Man => GDP-L-Fuc (module M01016, complete in this genome)]
(1) GDP-mannose => GDP-4-dehydro-6-deoxy-D-mannose. GDP-mannose <=> GDP-4-dehydro-6-deoxy-D-mannose + H2O (R00888, EC 4.2.1.47). Catalysed by GDPmannose 4,6-dehydratase: gmd (G6053_03025).
(2) GDP-4-dehydro-6-deoxy-D-mannose => GDP-L-fucose. GDP-L-fucose + NADP+ <=> GDP-4-dehydro-6-deoxy-D-mannose + NADPH + H+ (R05692, EC 1.1.1.271). Catalysed by GDP-L-fucose synthase: G6053_29070.

[UDP-GlcA/GalA biosynthesis, UDP-Glc => UDP-GlcA => UDP-GalA (module M00999, complete in this genome)]
(1) UDP-glucose => UDP-glucuronate. UDP-glucose + H2O + 2 NAD+ <=> UDP-glucuronate + 2 NADH + 2 H+ (R00286, EC 1.1.1.22). Catalysed by UDPglucose 6-dehydrogenase: G6053_28860.
(2) UDP-glucuronate <=> UDP-D-galacturonate (R01385, EC 5.1.3.6). Catalysed by UDP-glucuronate 4-epimerase: G6053_07835.

[UDP-MurNAc biosynthesis, Fru-6P => UDP-MurNAc (module M00995, partly present)]
(1) D-Fructose 6-phosphate => D-Glucosamine 6-phosphate. L-Glutamine + D-Fructose 6-phosphate <=> L-Glutamate + D-Glucosamine 6-phosphate (R00768, EC 2.6.1.16). Catalysed by glutamine---fructose-6-phosphate transaminase (isomerizing): glmS (G6053_11860).
(2) D-Glucosamine 6-phosphate => alpha-D-Glucosamine 1-phosphate. Reaction R02060. No gene is listed for this step.
(3) alpha-D-Glucosamine 1-phosphate => N-Acetyl-alpha-D-glucosamine 1-phosphate. Reaction R05332. No gene is listed for this step.
(4) N-Acetyl-alpha-D-glucosamine 1-phosphate => UDP-N-acetyl-alpha-D-glucosamine. Reaction R00416. No gene is listed for this step.
(5) UDP-N-acetyl-alpha-D-glucosamine => UDP-N-acetyl-3-(1-carboxyvinyl)-D-glucosamine. Phosphoenolpyruvate + UDP-N-acetyl-alpha-D-glucosamine <=> UDP-N-acetyl-3-(1-carboxyvinyl)-D-glucosamine + Orthophosphate (R00660, EC 2.5.1.7). Catalysed by UDP-N-acetylglucosamine 1-carboxyvinyltransferase: murA (G6053_05790).
(6) UDP-N-acetyl-3-(1-carboxyvinyl)-D-glucosamine => UDP-N-acetylmuramate. UDP-N-acetylmuramate + NAD+ <=> UDP-N-acetyl-3-(1-carboxyvinyl)-D-glucosamine + NADH + H+ (R03191, EC 1.3.1.98). Catalysed by UDP-N-acetylmuramate dehydrogenase: murB (G6053_21020). Alternatively: UDP-N-acetylmuramate + NADP+ <=> UDP-N-acetyl-3-(1-carboxyvinyl)-D-glucosamine + NADPH + H+ (R03192, EC 1.3.1.98). Catalysed by UDP-N-acetylmuramate dehydrogenase: murB.

[ADP-LDmanHep biosynthesis, sedoheptulose-7P => ADP-LDmanHep (module M00064, partly present)]
(1) Sedoheptulose 7-phosphate => D-glycero-beta-D-manno-Heptose 7-phosphate. Reaction R05645. No gene is listed for this step.
(2) D-glycero-beta-D-manno-Heptose 7-phosphate => D-glycero-beta-D-manno-Heptose 1,7-bisphosphate. ATP + D-glycero-beta-D-manno-Heptose 7-phosphate <=> ADP + D-glycero-beta-D-manno-Heptose 1,7-bisphosphate (R05646, EC 2.7.1.167). Catalysed by D-beta-D-heptose 7-phosphate kinase / D-beta-D-heptose 1-phosphate adenosyltransferase: G6053_14320.
(3) D-glycero-beta-D-manno-Heptose 1,7-bisphosphate => D-glycero-beta-D-manno-Heptose 1-phosphate. D-glycero-beta-D-manno-Heptose 1,7-bisphosphate + H2O <=> D-glycero-beta-D-manno-Heptose 1-phosphate + Orthophosphate (R05647, EC 3.1.3.82). Catalysed by D-glycero-D-manno-heptose 1,7-bisphosphate phosphatase: G6053_14315.
(4) D-glycero-beta-D-manno-Heptose 1-phosphate => ADP-D-glycero-beta-D-manno-heptose. ATP + D-glycero-beta-D-manno-Heptose 1-phosphate <=> Diphosphate + ADP-D-glycero-beta-D-manno-heptose (R05644, EC 2.7.7.70). Catalysed by D-beta-D-heptose 7-phosphate kinase / D-beta-D-heptose 1-phosphate adenosyltransferase: G6053_14320.
(5) ADP-D-glycero-beta-D-manno-heptose => ADP-L-glycero-beta-D-manno-heptose. Reaction R05176. No gene is listed for this step.

[UDP-Glc biosynthesis, Glc => UDP-Glc (module M00549, partly present)]
(1) alpha-D-Glucose => alpha-D-Glucose 6-phosphate. ATP + alpha-D-Glucose <=> ADP + alpha-D-Glucose 6-phosphate (R01786, EC 2.7.1.2). Catalysed by glucokinase: G6053_06890.
(2) alpha-D-Glucose 6-phosphate => D-Glucose 1-phosphate. D-Glucose 1-phosphate <=> alpha-D-Glucose 6-phosphate (R00959, EC 5.4.2.2). Catalysed by phosphoglucomutase: G6053_00305.
(3) D-Glucose 1-phosphate => UDP-glucose. Reaction R00289. No gene is listed for this step.

[UDP-GalNAcA biosynthesis, UDP-GlcNAc => UDP-GalNAcA (module M01036, partly present)]
(1) UDP-N-acetyl-alpha-D-glucosamine => UDP-N-acetyl-2-amino-2-deoxy-D-glucuronate. UDP-N-acetyl-alpha-D-glucosamine + 2 NAD+ + H2O <=> UDP-N-acetyl-2-amino-2-deoxy-D-glucuronate + 2 NADH + 2 H+ (R00421, EC 1.1.1.136). Catalysed by UDP-N-acetyl-D-glucosamine/UDP-N-acetyl-D-galactosamine dehydrogenase: G6053_00715, tviB (G6053_07895).
(2) UDP-N-acetyl-2-amino-2-deoxy-D-glucuronate <=> UDP-N-acetyl-D-galactosaminuronic acid. Reaction R08706. No gene is listed for this step.
(3) From the substrate of step 1: UDP-N-acetyl-alpha-D-glucosamine <=> UDP-N-acetyl-D-galactosamine. Reaction R00418. No gene is listed for this step.
(4) UDP-N-acetyl-D-galactosamine => UDP-N-acetyl-D-galactosaminuronic acid. UDP-N-acetyl-D-galactosamine + 2 NAD+ + H2O <=> UDP-N-acetyl-D-galactosaminuronic acid + 2 NADH + 2 H+ (R06894, EC 1.1.1.-). Catalysed by UDP-N-acetyl-D-glucosamine/UDP-N-acetyl-D-galactosamine dehydrogenase: G6053_00715, tviB.

[Further reactions]
UDP-N-acetyl-alpha-D-glucosamine => UDP-2-acetamido-2,6-dideoxy-beta-L-arabino-hexos-4-ulose. UDP-N-acetyl-alpha-D-glucosamine <=> UDP-2-acetamido-2,6-dideoxy-beta-L-arabino-hexos-4-ulose + H2O (R09697, EC 4.2.1.115). Catalysed by UDP-N-acetylglucosamine 4,6-dehydratase: pseB (G6053_00945).
2,4-Bis(acetamido)-2,4,6-trideoxy-beta-L-altropyranose => Pseudaminic acid. 2,4-Bis(acetamido)-2,4,6-trideoxy-beta-L-altropyranose + Phosphoenolpyruvate + H2O <=> Pseudaminic acid + Orthophosphate (R09841, EC 2.5.1.97). Catalysed by pseudaminic acid synthase: pseI (G6053_00975).
D-glycero-alpha-D-manno-Heptose 1,7-bisphosphate => D-glycero-alpha-D-manno-Heptose 1-phosphate. D-glycero-alpha-D-manno-Heptose 1,7-bisphosphate + H2O <=> D-glycero-alpha-D-manno-Heptose 1-phosphate + Orthophosphate (R09771, EC 3.1.3.83). Catalysed by D-glycero-D-manno-heptose 1,7-bisphosphate phosphatase: G6053_14315.
1,6-Anhydro-N-acetyl-beta-muramate => N-Acetylmuramic acid 6-phosphate. ATP + 1,6-Anhydro-N-acetyl-beta-muramate + H2O <=> ADP + N-Acetylmuramic acid 6-phosphate (R12755, EC 2.7.1.170). Catalysed by anhydro-N-acetylmuramic acid kinase: G6053_30435.
UDP-glucose <=> UDP-alpha-D-galactose (R00291, EC 5.1.3.2). Catalysed by UDP-glucose 4-epimerase: galE (G6053_02185).
D-Glucose 1-phosphate => ADP-glucose. ATP + D-Glucose 1-phosphate <=> Diphosphate + ADP-glucose (R00948, EC 2.7.7.27). Catalysed by glucose-1-phosphate adenylyltransferase: G6053_19700.
alpha-D-Glucose 6-phosphate <=> D-Fructose 6-phosphate (R13199, EC 5.3.1.9). Catalysed by glucose-6-phosphate isomerase: pgi (G6053_00730).
D-Fructose => D-Fructose 6-phosphate. ATP + D-Fructose <=> ADP + D-Fructose 6-phosphate (R00760, EC 2.7.1.4). Catalysed by fructokinase: G6053_21970.

[Modules complete in this genome]
CMP-KDO biosynthesis, ribulose-5P => CMP-KDO (M00063)
UDP-Gal biosynthesis, Gal => UDP-Gal (M00554)
dTDP-L-Rha biosynthesis, Glc-1P => dTDP-L-Rha (M00793)
GDP-L-Fuc biosynthesis, GDP-Man => GDP-L-Fuc (M01016)
UDP-GlcA/GalA biosynthesis, UDP-Glc => UDP-GlcA => UDP-GalA (M00999)
GDP-Man biosynthesis, Fru-6P => GDP-Man (M01000)
